Fructose and mannose metabolism in Campylobacter jejuni subsp. jejuni M1
Subsystem of 645464.3 (emmamglass/Bacterial_Pathogens_GENRE_Database), a genome-scale metabolic model of Campylobacter jejuni subsp. jejuni M1. It holds 4 reactions and 6 genes.
The model file names no subsystems; reactions are grouped by the subsystem or pathway that their identifiers have in BiGG, VMH, KEGG or MetaCyc, so a group may be only a fragment of its pathway.
Identifiers like ful:C4N20_04100 are KEGG genes, often of other species, which seem to stand in for this genome's matching genes.

1. Mannose-1-Phosphate Guanylyltransferase, EC 2.7.7.13
   D-Mannose1-phosphate + GTP → GDP-mannose + PPi  (cytosol)
   Genes: ful:C4N20_04100

2. D-Mannose 6-phosphate 1,6-phosphomutase, EC 5.4.2.8
   D-Mannose1-phosphate ⇌ D-mannose-6-phosphate  (cytosol)
   Genes: cjm:CJM1_1364

3. D-Allose-6-Phosphate Aldose-Ketose-Isomerase, EC 5.3.1.-
   D-Allose 6-phosphate ⇌ Allulose 6-phosphate  (cytosol)
   Genes: pcay:FRD00_24375 or cjj:CJJ81176_0932 or hor:Hore_17930

4. D-Fructose 1-phosphate D-glyceraldehyde-3-phosphate-lyase, EC 4.1.2.13
   D-fructose-1-phosphate ⇌ D-Glyceraldehyde + Glycerone-phosphate  (cytosol)
   Genes: cju:C8J_0559